Organism: Saccharomyces cerevisiae
Category: Metabolic

Summary:
The biosynthesis of cardiolipin (CL) begins in the endoplasmic reticulum. Glycerone phosphate interacts with an NADPH resulting in the release of NADP and glycerol 3-phosphate. Glycerol 3-phosphate reacts with glycerol-3-phosphate O-acyltransferase resulting in the release of 1-acyl-sn-glycerol 3-phosphate (lysophosphatidic acid or LysoPA). The resulting compound reacts with an acyl-CoA via lysophosphatidate acyltransferase, resulting in the release of a phosphatidic acid (PA or 1,2-diacyl-sn-glycerol 3-phosphate). Phosphatidic acid is transported to the mitochondrial outer membrane. Once in, it gets transported into the mitochondrial inner membrane. The phosphatidic acid reacts with cytidine triphosphate through a phosphatidate cytidyltransferase resulting in the release of a CDP-diacylglycerol (CDP-DG). The resulting compound reacts with a glycerol 3-phosphate through a CDP-diacylglycerol-glycerol-3-phosphate 3-phosphatidyltransferase resulting in the release of cytidine monophosphate and phosphatidylglycerophosphate (PGP). PGP reacts with phosphatidylglycerophosphatase GEP4 resulting in the release of phosphatidylglycerol (PG). PG reacts with a CDP-DG through a cardiolipin synthase resulting in the release of CL and cytidine monophosphate. Cardiolipin remodelling begins with the removal of an acyl chain to form 1-monolysocardiolipin (1-MLCL) via the lipase Cld1p. This is followed by the enzyme Taz1p transferring an acyl chain from a phospholipid (e.g. phosphatidylcholine) to reform cardiolipin.

Reactions:
1. Hydrogen Ion + Glycerone phosphate + NADPH => NADP + Glycerol 3-phosphate
2. (2E)-Hexadecenoyl-CoA + Glycerol 3-phosphate => Coenzyme A + 1-palmitoylglycerol 3-phosphate; catalyst: Glycerol-3-phosphate O-acyltransferase (GPT2, SCT1)
3. Palmityl-CoA + 1-palmitoylglycerol 3-phosphate => Coenzyme A + PA(10:0/10:0); catalyst: oleoyl-CoA: lysophosphatidate acyltransferase (LOA1, ALE1, TGL4, SLC1, TGL5)
4. Transport: PA(10:0/10:0) [Mitochondrial Outer Membrane] => PA(10:0/10:0) [Inner Membrane]; transporter: Ups1/Mdm35p heterodimer (UPS1, MDM35)
5. Transport: PA(10:0/10:0) [Endoplasmic Reticulum] => PA(10:0/10:0) [Mitochondrial Outer Membrane]; transporter: ERMES COMPLEX (MMM1, MDM12, MDM10, MDM34)
6. Cytidine triphosphate + Hydrogen Ion + PA(10:0/10:0) => CDP-DG(10:0/10:0) + Pyrophosphate; catalyst: Phosphatidate cytidylyltransferase (CDS1, TAM41); EC 2.7.7.41
7. CDP-DG(10:0/10:0) + Glycerol 3-phosphate => Cytidine monophosphate + PGP(10:0/10:0) + Hydrogen Ion; catalyst: CDP-diacylglycerol--glycerol-3-phosphate 3-phosphatidyltransferase (PGS1); EC 2.7.8.5
8. PGP(10:0/10:0) + Water => PG(10:0/10:0) + Phosphate; catalyst: Phosphatidylglycerophosphatase GEP4, mitochondrial (GEP4); EC 3.1.3.27
9. PG(10:0/10:0) + CDP-DG(18:1(9Z)/24:0) => Cytidine monophosphate + Hydrogen Ion + CL(10:0/10:0/18:1(9Z)/24:0); catalyst: Cardiolipin synthase (CMP-forming) (CRD1); EC 2.7.8.41
10. CL(10:0/10:0/18:1(9Z)/24:0) => CL(10:0/10:0/18:1(9Z)/24:0) (the change is not specified)
11. CL(10:0/10:0/18:1(9Z)/24:0) => 1-MLCL(0:0/10:0/10:0/18:1(9Z)); catalyst: lipase Cldp1 (CENPK1137D_3078)
12. 1-MLCL(0:0/10:0/10:0/18:1(9Z)) => 2-MLCL(10:0/10:0/18:1(9Z)/0:0)
13. 2-MLCL(10:0/10:0/18:1(9Z)/0:0) => 2-MLCL(10:0/10:0/18:1(9Z)/0:0) (the change is not specified)
14. 2-MLCL(10:0/10:0/18:1(9Z)/0:0) => CL(10:0/10:0/18:1(9Z)/24:0); catalyst: transacylase Taz1p (CENPK1137D_1833)

Proteins:
Glycerol-3-phosphate O-acyltransferase 2 (GPT2, P36148); Glycerol-3-phosphate O-acyltransferase 1 (SCT1, P32784); acyl-CoA:lyso-phospholipid acyltransferase (ALE1, Q08548); Probable 1-acyl-sn-glycerol-3-phosphate acyltransferase (SLC1, P33333); Lipase 4 (TGL4, P36165); Lysophosphatidic acid:oleoyl-CoA acyltransferase 1 (LOA1, Q06508); Lipase 5 (TGL5, Q12043); CDP-diacylglycerol--glycerol-3-phosphate 3-phosphatidyltransferase (PGS1, P25578); Phosphatidate cytidylyltransferase, mitochondrial (TAM41, P53230); Phosphatidylglycerophosphatase GEP4, mitochondrial (GEP4, P38812); Protein UPS1, mitochondrial (UPS1, Q05776); Mitochondrial distribution and morphology protein 34 (MDM34, P53083); Phosphatidate cytidylyltransferase (CDS1, P38221); Mitochondrial distribution and morphology protein 35 (MDM35, O60200); Maintenance of mitochondrial morphology protein 1 (MMM1, P41800); Mitochondrial distribution and morphology protein 10 (MDM10, P18409); Mitochondrial distribution and morphology protein 12 (MDM12, Q92328); Cardiolipin synthase (CMP-forming) (CRD1, Q07560); lipase Cldp1 (CENPK1137D_3078, N1P9W4); transacylase Taz1p (CENPK1137D_1833, N1NWI7)

Metabolites:
(2E)-Hexadecenoyl-CoA; 1-MLCL(0:0/10:0/10:0/18:1(9Z)); 1-palmitoylglycerol 3-phosphate; 2-MLCL(10:0/10:0/18:1(9Z)/0:0); CDP-DG(10:0/10:0); CDP-DG(18:1(9Z)/24:0); CL(10:0/10:0/18:1(9Z)/24:0); Coenzyme A; Cytidine monophosphate; Cytidine triphosphate; Glycerol 3-phosphate; Glycerone phosphate; Hydrogen Ion; NADP; NADPH; PA(10:0/10:0); PG(10:0/10:0); PGP(10:0/10:0); Palmityl-CoA; Phosphate; Pyrophosphate; Water

Pathway: Cardiolipin Biosynthesis CL(10:0/10:0/18:1(9Z)/24:0) (SMP0002813, PW003611)